NT5051 (franciscozorrilla/melanie_screen_GEMs): Sulfur metabolism
Organism: an organism or community that the file does not name
4 reactions and 1 gene.
The model file names no subsystems; reactions are grouped by the subsystem or pathway that their identifiers have in BiGG, VMH, KEGG or MetaCyc, so a group may be only a fragment of its pathway.

1. FMNH2 dependent monooxygenase
   Reduced FMN + O2 + Taurine → Aminoacetaldehyde + FMN + H+ + H2O + Sulfite  (cytosol)

2. Aminoacetaldehyde oxidation
   Aminoacetaldehyde + H2O + NAD+ → Glycine + 2 H+ + NADH  (cytosol)

3. Sulfite reductase (NADPH2), EC 1.8.1.2
   5 H+ + 3 NADPH + Sulfite → 3 H2O + Hydrogen sulfide + 3 NADP+  (cytosol)
   Genes: NZ_JAHOKL010000001_1_86

4. Thiosulfate Reductase, EC 2.8.1.3
   2 Reduced glutathione + Thiosulfate ⇌ Oxidized glutathione + Hydrogen sulfide + Sulfite  (cytosol)